Nucleotide metabolism - Synechococcus sp. WH 8103
KEGG pathway synw01232
Organism: Synechococcus sp. WH 8103 (Prokaryotes > Bacteria > Cyanobacteriota > Synechococcus)
Projected from a reference pathway through KEGG orthologs, so not all of it need apply to this organism.
Class: Pathway map

Guanine ribonucleotide biosynthesis, IMP => GDP,GTP (module M00050, complete in this genome):
Step 1: IMP => Xanthosine 5'-phosphate. IMP + NAD+ + H2O <=> Xanthosine 5'-phosphate + NADH + H+ (R01130, EC 1.1.1.205). Catalysed by IMP dehydrogenase: SynWH8103_00826.
Step 2: Xanthosine 5'-phosphate => GMP. ATP + Xanthosine 5'-phosphate + Ammonia <=> AMP + Diphosphate + GMP (R01230, EC 6.3.5.2). Catalysed by GMP synthase (glutamine-hydrolysing): guaA (SynWH8103_00048). Alternatively: ATP + Xanthosine 5'-phosphate + L-Glutamine + H2O <=> AMP + Diphosphate + GMP + L-Glutamate (R01231, EC 6.3.5.2). Catalysed by GMP synthase (glutamine-hydrolysing): guaA.
Step 3: GMP <=> GDP. ATP + GMP <=> ADP + GDP (R00332, EC 2.7.4.8). Catalysed by guanylate kinase: gmk (SynWH8103_02092).
Step 4: GDP <=> GTP. ATP + GDP <=> ADP + GTP (R00330, EC 2.7.4.6). Catalysed by nucleoside-diphosphate kinase: ndk (SynWH8103_02709).

Pyrimidine ribonucleotide biosynthesis, UMP => UDP/UTP,CDP/CTP (module M00052, complete in this genome):
Step 1: UMP <=> UDP. ATP + UMP <=> ADP + UDP (R00158, EC 2.7.4.22). Catalysed by uridylate kinase: pyrH (SynWH8103_02004).
Step 2: UDP <=> UTP. ATP + UDP <=> ADP + UTP (R00156, EC 2.7.4.6). Catalysed by nucleoside-diphosphate kinase: ndk.
Step 3: UTP => CTP. ATP + UTP + Ammonia <=> ADP + Orthophosphate + CTP (R00571, EC 6.3.4.2). Catalysed by CTP synthase: pyrG (SynWH8103_02808). Alternatively: ATP + UTP + L-Glutamine + H2O <=> ADP + Orthophosphate + CTP + L-Glutamate (R00573, EC 6.3.4.2). Catalysed by CTP synthase: pyrG.
Step 4: CTP <=> CDP. ATP + CDP <=> ADP + CTP (R00570, EC 2.7.4.6). Catalysed by nucleoside-diphosphate kinase: ndk.

Adenine ribonucleotide biosynthesis, IMP => ADP,ATP (module M00049, complete in this genome):
Step 1: IMP => N6-(1,2-Dicarboxyethyl)-AMP. GTP + IMP + L-Aspartate <=> GDP + Orthophosphate + N6-(1,2-Dicarboxyethyl)-AMP (R01135, EC 6.3.4.4). Catalysed by adenylosuccinate synthase: purA (SynWH8103_02029).
Step 2: N6-(1,2-Dicarboxyethyl)-AMP => AMP. N6-(1,2-Dicarboxyethyl)-AMP <=> Fumarate + AMP (R01083, EC 4.3.2.2). Catalysed by adenylosuccinate lyase: purB (SynWH8103_00452).
Step 3: AMP <=> ADP. ATP + AMP <=> 2 ADP (R00127, EC 2.7.4.3). Catalysed by adenylate kinase: adk (SynWH8103_02396).
Step 4: ADP <=> ATP. ATP + NDP <=> ADP + Nucleoside triphosphate (R00331, EC 2.7.4.6). Catalysed by nucleoside-diphosphate kinase: ndk.

Deoxyribonucleotide biosynthesis, ADP/GDP/CDP/UDP => dATP/dGTP/dCTP/dUTP (module M00053, partly present):
Step 1: ADP => dADP. Reaction R02017. No gene is listed for this step.
Step 2: dADP <=> dATP. ATP + dADP <=> ADP + dATP (R01137, EC 2.7.4.6). Catalysed by nucleoside-diphosphate kinase: ndk.
Step 3: New starting compound: GDP => dGDP. Reaction R02019. No gene is listed for this step.
Step 4: dGDP <=> dGTP. ATP + dGDP <=> ADP + dGTP (R01857, EC 2.7.4.6). Catalysed by nucleoside-diphosphate kinase: ndk.
Step 5: New starting compound: CDP => dCDP. Reaction R02024. No gene is listed for this step.
Step 6: dCDP <=> dCTP. ATP + dCDP <=> ADP + dCTP (R02326, EC 2.7.4.6). Catalysed by nucleoside-diphosphate kinase: ndk.
Step 7: New starting compound: UDP <=> dUDP. Reaction R02018. No gene is listed for this step.
Step 8: dUDP <=> dUTP. ATP + dUDP <=> ADP + dUTP (R02331, EC 2.7.4.6). Catalysed by nucleoside-diphosphate kinase: ndk.

Pyrimidine deoxyribonucleotide biosynthesis, UDP => dTTP (module M00938, partly present):
Step 1: UDP <=> dUDP. Reaction R02018. No gene is listed for this step.
Step 2: dUDP <=> dUTP. Reaction R02331 (ndk), as in step 8 of module M00053.
Step 3: dUTP => dUMP. Reaction R02100. No gene is listed for this step.
Step 4: dUMP => dTMP. 5,10-Methylenetetrahydrofolate + dUMP + NADPH + H+ <=> Tetrahydrofolate + dTMP + NADP+ (R06613, EC 2.1.1.148). Catalysed by thymidylate synthase (FAD): thyx (SynWH8103_00302).
Step 5: dTMP => dTDP. ATP + dTMP <=> ADP + dTDP (R02094, EC 2.7.4.9). Catalysed by dTMP kinase: tmk (SynWH8103_02571).
Step 6: dTDP <=> dTTP. ATP + dTDP <=> ADP + dTTP (R02093, EC 2.7.4.6). Catalysed by nucleoside-diphosphate kinase: ndk.

Adenine ribonucleotide degradation, AMP => Urate (module M00958, partly present):
Step 1: AMP => IMP. Reaction R00181. No gene is listed for this step.
Step 2: IMP => Inosine. IMP + H2O <=> Inosine + Orthophosphate (R01126, EC 3.1.3.5). Catalysed by 5'/3'-nucleotidase: surE (SynWH8103_01828); 5'-nucleotidase / UDP-sugar diphosphatase: SynWH8103_02749.
Step 3: From the substrate of step 1: AMP => Adenosine. AMP + H2O <=> Adenosine + Orthophosphate (R00183, EC 3.1.3.5). Catalysed by 5'/3'-nucleotidase: surE; 5'-nucleotidase / UDP-sugar diphosphatase: SynWH8103_02749.
Step 4: Adenosine => Inosine. Adenosine + H2O <=> Inosine + Ammonia (R01560, EC 3.5.4.4). Catalysed by purine-nucleoside/S-methyl-5'-thioadenosine phosphorylase / adenosine deaminase: SynWH8103_01994.
Step 5: Inosine <=> Hypoxanthine. Inosine + Orthophosphate <=> Hypoxanthine + alpha-D-Ribose 1-phosphate (R01863, EC 2.4.2.1). Catalysed by purine-nucleoside/S-methyl-5'-thioadenosine phosphorylase / adenosine deaminase: SynWH8103_01994.
Step 6: Hypoxanthine => Xanthine. Reaction R01768 or R01769. No gene is listed for this step.
Step 7: Xanthine => Urate. Reaction R02103 or R02107. No gene is listed for this step.

Guanine ribonucleotide degradation, GMP => Urate (module M00959, partly present):
Step 1: GMP => Guanosine. GMP + H2O <=> Guanosine + Orthophosphate (R01227, EC 3.1.3.5). Catalysed by 5'/3'-nucleotidase: surE; 5'-nucleotidase / UDP-sugar diphosphatase: SynWH8103_02749.
Step 2: Guanosine <=> Guanine. Guanosine + Orthophosphate <=> Guanine + alpha-D-Ribose 1-phosphate (R02147, EC 2.4.2.1). Catalysed by purine-nucleoside/S-methyl-5'-thioadenosine phosphorylase / adenosine deaminase: SynWH8103_01994.
Step 3: Guanine => Xanthine. Reaction R01676. No gene is listed for this step.
Step 4: Xanthine => Urate. Reaction R02103 or R02107. No gene is listed for this step.

Further reactions:
  Adenine <=> AMP. AMP + Diphosphate <=> Adenine + 5-Phospho-alpha-D-ribose 1-diphosphate (R00190, EC 2.4.2.7). Catalysed by adenine phosphoribosyltransferase: apt (SynWH8103_00927).
  dGMP => Deoxyguanosine. dGMP + H2O <=> Deoxyguanosine + Orthophosphate (R01968, EC 3.1.3.5). Catalysed by 5'/3'-nucleotidase: surE; 5'-nucleotidase / UDP-sugar diphosphatase: SynWH8103_02749.
  Guanine => GMP. GMP + Diphosphate <=> Guanine + 5-Phospho-alpha-D-ribose 1-diphosphate (R01229, EC 2.4.2.22). Catalysed by xanthine phosphoribosyltransferase: SynWH8103_02068.
  dGMP <=> dGDP. ATP + dGMP <=> ADP + dGDP (R02090, EC 2.7.4.8). Catalysed by guanylate kinase: gmk.
  Cytosine => Uracil. Cytosine + H2O <=> Uracil + Ammonia (R00974, EC 3.5.4.1). Catalysed by cytosine/creatinine deaminase: SynWH8103_01868.
  Uracil => UMP. UMP + Diphosphate <=> Uracil + 5-Phospho-alpha-D-ribose 1-diphosphate (R00966, EC 2.4.2.9). Catalysed by uracil phosphoribosyltransferase: SynWH8103_01260; pyrimidine operon attenuation protein / uracil phosphoribosyltransferase: pyrR (SynWH8103_00600).
  UMP => Uridine. UMP + H2O <=> Uridine + Orthophosphate (R00963, EC 3.1.3.5). Catalysed by 5'/3'-nucleotidase: surE; 5'-nucleotidase / UDP-sugar diphosphatase: SynWH8103_02749.
  Uridine => UMP. ATP + Uridine <=> ADP + UMP (R00964, EC 2.7.1.48). Catalysed by uridine kinase: prk (SynWH8103_01499).
  Uridine => UMP. GTP + Uridine <=> GDP + UMP (R00968, EC 2.7.1.48). Catalysed by uridine kinase: prk.
  CMP => Cytidine. CMP + H2O <=> Cytidine + Orthophosphate (R00511, EC 3.1.3.5). Catalysed by 5'/3'-nucleotidase: surE; 5'-nucleotidase / UDP-sugar diphosphatase: SynWH8103_02749.
  Cytidine => CMP. ATP + Cytidine <=> ADP + CMP (R00513, EC 2.7.1.48). Catalysed by uridine kinase: prk.
  CMP <=> CDP. ATP + CMP <=> ADP + CDP (R00512, EC 2.7.4.25). Catalysed by pantoate ligase / CMP/dCMP kinase: panC_cmk (SynWH8103_02331).
  Cytidine => CMP. GTP + Cytidine <=> GDP + CMP (R00517, EC 2.7.1.48). Catalysed by uridine kinase: prk.
  Cytidine => Uridine. Cytidine + H2O <=> Uridine + Ammonia (R01878, EC 3.5.4.5). Catalysed by cytidine deaminase: cdd (SynWH8103_02067).
  dUMP => dUDP. ATP + dUMP <=> ADP + dUDP (R02098, EC 2.7.4.9). Catalysed by dTMP kinase: tmk.
  dUMP => Deoxyuridine. dUMP + H2O <=> Deoxyuridine + Orthophosphate (R02102, EC 3.1.3.5). Catalysed by 5'/3'-nucleotidase: surE; 5'-nucleotidase / UDP-sugar diphosphatase: SynWH8103_02749.
  dCMP => Deoxycytidine. dCMP + H2O <=> Deoxycytidine + Orthophosphate (R01664, EC 3.1.3.5). Catalysed by 5'/3'-nucleotidase: surE; 5'-nucleotidase / UDP-sugar diphosphatase: SynWH8103_02749.
  dCMP <=> dCDP. ATP + dCMP <=> ADP + dCDP (R01665, EC 2.7.4.25). Catalysed by pantoate ligase / CMP/dCMP kinase: panC_cmk.
  Deoxycytidine => Deoxyuridine. Deoxycytidine + H2O <=> Deoxyuridine + Ammonia (R02485, EC 3.5.4.5). Catalysed by cytidine deaminase: cdd.
  dCTP => dUTP. dCTP + H2O <=> dUTP + Ammonia (R02325, EC 3.5.4.13). Catalysed by dCTP deaminase: dcd (SynWH8103_00303).
  dTMP => Thymidine. dTMP + H2O <=> Thymidine + Orthophosphate (R01569, EC 3.1.3.5). Catalysed by 5'/3'-nucleotidase: surE; 5'-nucleotidase / UDP-sugar diphosphatase: SynWH8103_02749.
  dTTP => dTMP. dTTP + H2O <=> dTMP + Diphosphate (R11323, EC 3.6.1.-). Catalysed by nucleoside triphosphate pyrophosphatase: maf (SynWH8103_01954).
  Adenosine <=> Adenine. Adenosine + Orthophosphate <=> Adenine + alpha-D-Ribose 1-phosphate (R01561, EC 2.4.2.1). Catalysed by purine-nucleoside/S-methyl-5'-thioadenosine phosphorylase / adenosine deaminase: SynWH8103_01994.
  Xanthine => Xanthosine 5'-phosphate. Xanthosine 5'-phosphate + Diphosphate <=> Xanthine + 5-Phospho-alpha-D-ribose 1-diphosphate (R02142, EC 2.4.2.22). Catalysed by xanthine phosphoribosyltransferase: SynWH8103_02068.
  Xanthosine 5'-phosphate => Xanthosine. Xanthosine 5'-phosphate + H2O <=> Xanthosine + Orthophosphate (R02719, EC 3.1.3.5). Catalysed by 5'/3'-nucleotidase: surE; 5'-nucleotidase / UDP-sugar diphosphatase: SynWH8103_02749.
  ATP => dATP. dATP + Thioredoxin disulfide + H2O <=> ATP + Thioredoxin (R02014, EC 1.17.4.2). Catalysed by ribonucleotide reductase, class II: nrdJ (SynWH8103_01295).
  GTP => dGTP. dGTP + Thioredoxin disulfide + H2O <=> GTP + Thioredoxin (R02020, EC 1.17.4.2). Catalysed by ribonucleotide reductase, class II: nrdJ.
  UTP => UMP. UTP + H2O <=> UMP + Diphosphate (R00662, EC 3.6.1.-). Catalysed by nucleoside triphosphate pyrophosphatase: maf.
  UTP => dUTP. dUTP + Thioredoxin disulfide + H2O <=> UTP + Thioredoxin (R02023, EC 1.17.4.2). Catalysed by ribonucleotide reductase, class II: nrdJ.
  CTP => CMP. CTP + H2O <=> CMP + Diphosphate (R00515, EC 3.6.1.-). Catalysed by nucleoside triphosphate pyrophosphatase: maf.
  CTP => dCTP. dCTP + Thioredoxin disulfide + H2O <=> CTP + Thioredoxin (R02022, EC 1.17.4.2). Catalysed by ribonucleotide reductase, class II: nrdJ.
  XTP => Xanthosine 5'-phosphate. XTP + H2O <=> Xanthosine 5'-phosphate + Diphosphate (R02720, EC 3.6.1.66). Catalysed by XTP/dITP diphosphohydrolase: rdgB (SynWH8103_00253).
  dIDP <=> dITP. ATP + dIDP <=> ADP + dITP (R03530, EC 2.7.4.6). Catalysed by nucleoside-diphosphate kinase: ndk.
  dITP => 2'-Deoxyinosine 5'-phosphate. dITP + H2O <=> 2'-Deoxyinosine 5'-phosphate + Diphosphate (R03531, EC 3.6.1.66). Catalysed by XTP/dITP diphosphohydrolase: rdgB.
  2'-Deoxyinosine 5'-phosphate => Deoxyinosine. 2'-Deoxyinosine 5'-phosphate + H2O <=> Deoxyinosine + Orthophosphate (R12958, EC 3.1.3.5). Catalysed by 5'/3'-nucleotidase: surE; 5'-nucleotidase / UDP-sugar diphosphatase: SynWH8103_02749.
  IDP <=> ITP. ATP + IDP <=> ADP + ITP (R00722, EC 2.7.4.6). Catalysed by nucleoside-diphosphate kinase: ndk.
  dAMP <=> dADP. ATP + dAMP <=> ADP + dADP (R01547, EC 2.7.4.3). Catalysed by adenylate kinase: adk.
  dAMP => Deoxyadenosine. dAMP + H2O <=> Deoxyadenosine + Orthophosphate (R02088, EC 3.1.3.5). Catalysed by 5'/3'-nucleotidase: surE; 5'-nucleotidase / UDP-sugar diphosphatase: SynWH8103_02749.

Modules complete in this genome:
  Adenine ribonucleotide biosynthesis, IMP => ADP,ATP (M00049)
  Guanine ribonucleotide biosynthesis, IMP => GDP,GTP (M00050)
  Pyrimidine ribonucleotide biosynthesis, UMP => UDP/UTP,CDP/CTP (M00052)
